One subsystem of AGORA 1.03 Actinomyces urogenitalis DSM 15434, a genome-scale metabolic model of Actinomyces urogenitalis DSM 15434: 3 reactions and 2 genes.

1. ATP:(R)-Glycerate 3-Phosphotransferase Ec:2.7.1.31
   ATP + D-glycerate → 3-Phospho-D-glycerate + ADP + proton  (cytosol)
   Genes: g.1979.peg.2170

2. Isocitrate:NADP+ Oxidoreductase (Decarboxylating) Ec:1.1.1.42
   Isocitrate + Nicotinamide adenine dinucleotide phosphate ⇌ oxalatosuccinate(3-) + proton + Nicotinamide adenine dinucleotide phosphate - reduced  (cytosol)
   Genes: g.1979.peg.792

3. Oxalosuccinate:NADP+ Oxidoreductase (Decarboxylating) Ec:1.1.1.42
   oxalatosuccinate(3-) + proton → 2-Oxoglutarate + carbon dioxide  (cytosol)
   Genes: g.1979.peg.792

Subsystem: Unassigned